Nicotinate and nicotinamide metabolism in Helicobacter pylori oki112
Subsystem of 1382921.3 (emmamglass/PATHGENN), a genome-scale metabolic model of Helicobacter pylori oki112. It holds 10 reactions and 11 genes.
The model file names no subsystems; reactions are grouped by the subsystem or pathway that their identifiers have in BiGG, VMH, KEGG or MetaCyc, so a group may be only a fragment of its pathway.
Gene identifiers with a prefix, such as hpyc:HPOKI112_00475, appear to be sequence matches in KEGG and can belong to other species.

1. Quinolinate Synthase, EC 2.5.1.72
   Iminoaspartate + Glycerone-phosphate => Quinolinate + 2 H2O + Phosphate + H+  (cytosol)
   Genes: hpyc:HPOKI112_00475 or saga:M5M_19155

2. Atp:Nicotinamide-Nucleotide Adenylyltransferase, Nucleus, EC 2.7.7.1, 2.7.7.18
   Nicotinamide ribonucleotide + ATP <=> NAD + PPi  (cytosol)
   Genes: wsu:WS0670 or hpd:KHP_1229

3. Nicotinamide ribonucleotide phosphohydrolase, EC 3.1.3.5
   H2O + Nicotinamide ribonucleotide <=> Phosphate + N-Ribosylnicotinamide  (cytosol)
   Genes: tnr:Thena_1171 or hpyb:HPOKI102_04860

4. N-Ribosylnicotinamide:orthophosphate ribosyltransferase, EC 2.4.2.1
   N-Ribosylnicotinamide + Phosphate <=> Nicotinamide + H+ + Ribose 1-phosphate  (cytosol)
   Genes: hpyb:HPOKI102_06220 or grl:LPB144_01320

5. Nicotinate D-ribonucleoside:orthophosphate ribosyltransferase, EC 2.4.2.1
   Nicotinate D-ribonucleoside + Phosphate <=> Niacin + H+ + Ribose 1-phosphate  (cytosol)
   Genes: hpyb:HPOKI102_06220 or grl:LPB144_01320

6. Nicotinamide-D-ribonucleotide amidohydrolase, EC 3.5.1.42
   H2O + Nicotinamide ribonucleotide <=> NH3 + Nicotinate ribonucleotide  (cytosol)
   Genes: hpyc:HPOKI112_05030

7. Atp:Nicotinamide-Nucleotide Adenylyltransferase, Nucleus, EC 2.7.7.1, 2.7.7.18
   Nicotinate ribonucleotide + ATP => Deamido-NAD + PPi  (cytosol)
   Genes: wsu:WS0670 or hpd:KHP_1229

8. Nad(+) Synthetase, EC 6.3.1.5, 6.3.5.1
   ATP + NH3 + Deamido-NAD => NAD + PPi + AMP + 2 H+  (cytosol)
   Genes: hpyc:HPOKI112_01945

9. Nicotinate D-ribonucleotide phosphohydrolase, EC 3.1.3.5
   H2O + Nicotinate ribonucleotide => Phosphate + Nicotinate D-ribonucleoside  (cytosol)
   Genes: tnr:Thena_1171 or hpyb:HPOKI102_04860

10. Rxnbwi-19.X, EC 2.7.1.23
   ATP + NAD <=> NADP + ADP + H+  (cytosol)
   Genes: hpyc:HPOKI112_07845